Histidine metabolism in Gordonia terrae C-6
Subsystem of AGORA 1.03 Gordonia terrae C-6, a genome-scale metabolic model of Gordonia terrae C-6. It holds 15 reactions and 31 genes.

1. ATP phosphoribosyltransferase (ATPPRT), EC 2.4.2.17
   ATP + 5-Phospho-alpha-D-ribose 1-diphosphate -> Diphosphate + 1-(5-Phosphoribosyl)-ATP  (cytosol)
   Genes: 1316928.3.peg.1903 or 1316928.3.peg.611

2. phosphoribosyl-ATP pyrophosphatase (PRATPP), EC 3.6.1.31
   H2O + 1-(5-Phosphoribosyl)-ATP -> H+ + Diphosphate + 1-(5-Phosphoribosyl)-AMP  (cytosol)
   Genes: (g.31992.CDS.829) and (g.31992.CDS.1381)

3. phosphoribosyl-AMP cyclohydrolase (PRAMPC), EC 3.5.4.19
   H2O + 1-(5-Phosphoribosyl)-AMP -> 1-(5-Phosphoribosyl)-5-[(5-phosphoribosylamino)methylideneamino]imidazole-4-carboxamide  (cytosol)
   Genes: (g.31992.CDS.829) and (g.31992.CDS.1381)

4. 1-(5-phosphoribosyl)-5-[(5-phosphoribosylamino)methylideneamino)imidazole-4-carboxamide isomerase (PRMICI), EC 5.3.1.16
   1-(5-Phosphoribosyl)-5-[(5-phosphoribosylamino)methylideneamino]imidazole-4-carboxamide <-> 5-[(5-phospho-1-deoxyribulos-1-ylamino)methylideneamino]-1-(5-phosphoribosyl)imidazole-4-carboxamide  (cytosol)
   Genes: g.31992.CDS.1735

5. Imidazole-glycerol-3-phosphate synthase (IG3PS), EC 2.4.2.-, 4.1.3.-, 4.3.2.
   L-glutamine + 5-[(5-phospho-1-deoxyribulos-1-ylamino)methylideneamino]-1-(5-phosphoribosyl)imidazole-4-carboxamide -> 5-Amino-1-(5-Phospho-D-ribosyl)imidazole-4-carboxamide + D-erythro-1-(Imidazol-4-yl)glycerol 3-phosphate + L-glutamate(1-) + H+  (cytosol)
   Genes: 1316928.3.peg.1901

6. imidazoleglycerol-phosphate dehydratase (IGPDH), EC 4.2.1.19
   D-erythro-1-(Imidazol-4-yl)glycerol 3-phosphate -> H2O + 3-(Imidazol-4-yl)-2-oxopropyl phosphate  (cytosol)
   Genes: 1316928.3.peg.1900

7. Histidinol-phosphate aminotransferase (EC 2.6.1.9) (HSTPTr)
   2-Oxoglutarate + L-Histidinol phosphate <-> L-glutamate(1-) + 3-(Imidazol-4-yl)-2-oxopropyl phosphate  (cytosol)
   Genes: 1316928.3.peg.1899

8. formimidoylglutamase (FGLU), EC 3.5.3.8
   N-Formimidoyl-L-glutamate + H2O + H+ -> Formamide + L-glutamate(1-)  (cytosol)
   Genes: g.31992.CDS.3502

9. histidinol-phosphatase (HISTP), EC 3.1.3.15
   H2O + L-Histidinol phosphate -> L-Histidinol + phosphate  (cytosol)
   Genes: 1316928.3.peg.1904 or 1316928.3.peg.4168

10. histidinol dehydrogenase (HISTD), EC 1.1.1.23
   H2O + L-Histidinol + 2 NAD+ -> 3 H+ + L-histidine + 2 NADH  (cytosol)
   Genes: 1316928.3.peg.1898 or 1316928.3.peg.610

11. Histidine Decarboxylase (HISDC), EC 4.1.1.22, 4.1.1.28
   H+ + L-histidine -> CO2 + histamium  (cytosol)
   Genes: g.31992.CDS.681

12. L-histidinol:NAD+ oxidoreductase (HISTDOX)
   L-Histidinol + NAD+ <-> H+ + L-Histidinal + NADH  (cytosol)
   Genes: ((g.31992.CDS.1114)) or ((g.31992.CDS.1114))

13. L-histidinal:NAD+ oxidoreductase (HISTLOX)
   H2O + L-Histidinal + NAD+ -> 2 H+ + L-histidine + NADH  (cytosol)
   Genes: ((g.31992.CDS.1114)) or ((g.31992.CDS.1114))

14. Imidazole Acetaldeyde Dehydrogenase (IMACTD), EC 1.2.1.3
   H2O + imidazole-4-acetaldehyde + NAD+ -> 2 H+ + imidazol-4-ylacetate + NADH  (cytosol)
   Genes: g.31992.CDS.288 or g.31992.CDS.2760 or g.31992.CDS.2097 or g.31992.CDS.594 or g.31992.CDS.2795 or g.31992.CDS.1744 or g.31992.CDS.3137 or g.31992.CDS.3760 or g.31992.CDS.4379 or g.31992.CDS.354 or g.31992.CDS.4168 or g.31992.CDS.1897 or g.31992.CDS.129 or g.31992.CDS.3913

15. iad[c] amidohydrolase (INHINDH)
   H2O + Indole-3-acetamide -> indole-3-acetate + Ammonium  (cytosol)
   Genes: g.31992.CDS.2683 or g.31992.CDS.2735